Cardiolipin Biosynthesis CL(18:1(9Z)/20:1(11Z)/20:1(13Z)/22:1(13Z)) (SMP0081723, PW082739)

Organism: Arabidopsis thaliana
Category: Metabolite Pathway / Metabolic

Summary
Cardiolipin (CL) is an important component of the inner mitochondrial membrane, and it is essential for the optimal function of numerous enzymes that are involved in mitochondrial energy metabolism (Wikipedia). Cardiolipin biosynthesis occurs mainly in the mitochondria. All membrane-localized enzymes are coloured dark green in the image. First, dihydroxyacetone phosphate (or glycerone phosphate) from glycolysis is used by the chloroplastic enzyme glycerol-3-phosphate dehydrogenase [NAD(+)] to synthesize sn-glycerol 3-phosphate. Second, the mitochondrial enzyme glycerol-3-phosphate acyltransferase esterifies an acyl-group to the sn-1 position of sn-glycerol 3-phosphate to form 1-acyl-sn-glycerol 3-phosphate (lysophosphatidic acid or LPA). Third, the enzyme 1-acyl-sn-glycerol-3-phosphate acyltransferase converts LPA into phosphatidic acid (PA or 1,2-diacyl-sn-glycerol 3-phosphate) by esterifying an acyl-group to the sn-2 position of the glycerol backbone. PA is then transferred to the inner mitochondrial membrane to continue cardiolipin synthesis. Fourth, magnesium-dependent phosphatidate cytidylyltransferase catalyzes the conversion of PA into CDP-diacylglycerol. Fifth, CDP-diacylglycerol--glycerol-3-phosphate 3-phosphatidyltransferase synthesizes phosphatidylglycerophosphate (PGP). Sixth, phosphatidylglycerophosphatase and protein-tyrosine phosphatase dephosphorylates PGP to form phosphatidylglycerol (PG). Last, cardiolipin synthase catalyzes the synthesis of cardiolipin by transferring a phosphatidyl group from a second CDP-diacylglycerol to PG. It requires a divalent metal cation cofactor.

Proteins
Cardiolipin synthase (CMP-forming), mitochondrial (CLS, Q93YW7); Phosphatidate cytidylyltransferase 1 (CDS1, O04928); 1-acyl-sn-glycerol-3-phosphate acyltransferase 3 (LPAT3, Q9SYC8); Putative dual specificity protein phosphatase DSP8 (AT2G35680, Q9ZQP1); glycerol-3-phosphate acyltransferase 1 (GPAT1, Q9SHJ5); CDP-diacylglycerol--glycerol-3-phosphate 3-phosphatidyltransferase 1, chloroplastic (PGP1, O80952); Glycerol-3-phosphate dehydrogenase [NAD(+)] 1, chloroplastic (DHAPRD, Q9SCX9)

Metabolites
CDP-DG(18:1(9Z)/20:1(11Z)); CDP-DG(20:1(13Z)/22:1(13Z)); CL(18:1(9Z)/20:1(11Z)/20:1(13Z)/22:1(13Z)); Coenzyme A; Cytidine monophosphate; Cytidine triphosphate; Dihydroxyacetone phosphate; Glycerol 3-phosphate; Gondoyl-CoA; Hydrogen Ion; LPA(18:1(9Z)/0:0); NAD; NADH; Oleoyl-CoA; PA(18:1(9Z)/20:1(11Z)); PG(18:1(9Z)/20:1(11Z)); PGP(18:1(9Z)/20:1(11Z)); Phosphate; Pyrophosphate; Water

Reactions and transport
1. NADH + Dihydroxyacetone phosphate + Hydrogen Ion => NAD + Glycerol 3-phosphate; catalysed by Glycerol-3-phosphate dehydrogenase [NAD(+)], chloroplastic (DHAPRD)
2. Oleoyl-CoA + Glycerol 3-phosphate => Coenzyme A + LPA(18:1(9Z)/0:0); catalysed by glycerol-3-phosphate acyltransferase 1 (GPAT1)
3. LPA(18:1(9Z)/0:0) + Gondoyl-CoA => Coenzyme A + PA(18:1(9Z)/20:1(11Z)); catalysed by 1-acyl-sn-glycerol-3-phosphate acyltransferase 3 (LPAT3)
4. Transport: PA(18:1(9Z)/20:1(11Z)) [Mitochondrial Outer Membrane] => PA(18:1(9Z)/20:1(11Z)) [Mitochondrial Inner Membrane]
5. Cytidine triphosphate + PA(18:1(9Z)/20:1(11Z)) => CDP-DG(18:1(9Z)/20:1(11Z)) + Pyrophosphate; catalysed by Phosphatidate cytidylyltransferase 1 (CDS1); EC 2.7.7.41
6. CDP-DG(18:1(9Z)/20:1(11Z)) + Glycerol 3-phosphate => PGP(18:1(9Z)/20:1(11Z)) + Cytidine monophosphate; catalysed by CDP-diacylglycerol--glycerol-3-phosphate 3-phosphatidyltransferase 1, chloroplastic (PGP1); EC 2.7.8.5
7. PGP(18:1(9Z)/20:1(11Z)) + Water => PG(18:1(9Z)/20:1(11Z)) + Phosphate; catalysed by Putative dual specificity protein phosphatase DSP8 (AT2G35680)
8. PG(18:1(9Z)/20:1(11Z)) + CDP-DG(20:1(13Z)/22:1(13Z)) => Cytidine monophosphate + CL(18:1(9Z)/20:1(11Z)/20:1(13Z)/22:1(13Z)); catalysed by Cardiolipin synthase (CMP-forming), mitochondrial (CLS)

Linked pathways
Glycolysis via Dihydroxyacetone phosphate

References
PMID 22409430, PMID 22303259, PMID 9628582, PMID 27862469, PMID 14593172, PMID 12897259, PMID 11130712, PMID 14993207, PMID 9085581, PMID 12068104, PMID 10617197